Exchange and demand reactions in Yarrowia lipolytica CLIB122
Subsystem of blankName (SysBioChalmers/Yarrowia_Multifactor), a genome-scale metabolic model of Yarrowia lipolytica CLIB122. It holds 5 reactions.

Boundary reactions, extracellular, leaves the system: D-mannitol; erythritol.

Boundary reactions, lipid particle, leaves the system: triglyceride.

Boundary reactions, cytoplasm, enters the system: prot_pool.

Boundary reactions, cytoplasm, leaves the system: itaconate.